One subsystem of paralleltestYl (jdtibochab/sensitivityAnalysis), a genome-scale metabolic model of Yarrowia lipolytica CLIB122: 17 reactions and 23 genes.

- Citrate <=> H2O + Cis-Aconitate in the mitochondrion. citrate to cis-aconitate(3-), encoded by YALI0D09361g or YALI0E14949g.
- Cis-Aconitate <=> Trans-Aconitate in the mitochondrion. spontaneous cis-aconitate(3-) to trans-aconitate, no gene assigned.
- Citrate <=> H2O + Cis-Aconitate in the cytosol. citrate to cis-aconitate(3-), cytoplasmic, encoded by YALI0D09361g.
- Cis-Aconitate <=> Trans-Aconitate in the cytosol. spontaneous cis-aconitate(3-) to trans-aconitate, no gene assigned.
- H2O + Fumarate <=> L-Malate in the cytosol. fumarase, cytoplasmic, encoded by YALI0C06776g.
- Nicotinamide adenine dinucleotide + Isocitrate <=> Nicotinamide adenine dinucleotide - reduced + CO2 + 2-Oxoglutarate in the mitochondrion. isocitrate dehydrogenase (NAD+), encoded by YALI0E05137g and YALI0D06303g.
- H+ + 2-Oxoglutarate + Lipoamide => CO2 + S Succinyldihydrolipoamide in the mitochondrion. oxoglutarate dehydrogenase (lipoamide), encoded by YALI0E33517g and YALI0E16929g and YALI0D20768g.
- Coenzyme A + S Succinyldihydrolipoamide => Succinyl-CoA + Dihydrolipoamide in the mitochondrion. oxoglutarate dehydrogenase (dihydrolipoamide S-succinyltransferase), encoded by YALI0E33517g and YALI0E16929g and YALI0D20768g.
- Phosphate + Succinyl-CoA + ADP => ATP + Coenzyme A + Succinate in the mitochondrion. succinate-CoA ligase (ADP-forming), encoded by YALI0D04741g and YALI0E24013g.
- Ubiquinone 6 + Succinate <=> Ubiquinol 6 + Fumarate in the mitochondrion. succinate dehydrogenase (ubiquinone-6), encoded by YALI0A14784g and YALI0D11374g and YALI0E29667g and YALI0D23397g.
- H2O + Fumarate <=> L-Malate in the mitochondrion. fumarase, encoded by YALI0C06776g.
- Nicotinamide adenine dinucleotide phosphate + Isocitrate <=> CO2 + Nicotinamide adenine dinucleotide phosphate - reduced + 2-Oxoglutarate in the mitochondrion. isocitrate dehydrogenase, encoded by YALI0F04095g.
- Nicotinamide adenine dinucleotide phosphate + Isocitrate <=> Nicotinamide adenine dinucleotide phosphate - reduced + 2-Oxoglutarate + CO2 in the cytosol. isocitrate dehydrogenase (NADP), encoded by YALI0F04095g.
- Isocitrate + Nicotinamide adenine dinucleotide phosphate <=> 2-Oxoglutarate + CO2 + Nicotinamide adenine dinucleotide phosphate - reduced in the peroxisome. isocitrate dehydrogenase (NADP+), peroxisomal, encoded by YALI0F04095g.
- Pyruvate + ATP + Bicarbonate => H+ + Phosphate + ADP + Oxaloacetate in the cytosol. pyruvate carboxylase, encoded by YALI0C24101g or YALI0E07271g.
- Pyruvate + Nicotinamide adenine dinucleotide + Coenzyme A => Nicotinamide adenine dinucleotide - reduced + CO2 + Acetyl-CoA in the mitochondrion. pyruvate dehydrogenase, encoded by YALI0E27005g and YALI0F20702g and YALI0D20768g and YALI0B09845g and YALI0D23683g.
- Coenzyme A + ATP + Citrate => Phosphate + Acetyl-CoA + ADP + Oxaloacetate in the cytosol. ATP-citrate lyase, encoded by YALI0E34793g and YALI0D24431g.

Subsystem: Citrate cycle (TCA cycle)